One subsystem of Path2Models BMID000000140408, a genome-scale metabolic model of Salmonella enterica subsp. enterica serovar Paratyphi B: 2 reactions and 2 genes.
The model assigns no subsystems; reactions are grouped by the KEGG pathway of their KEGG reaction, so a group may be only a fragment of its pathway. Arrows are two-way because the pipeline did not curate directions.

- all-trans-retinol + adenosine 5'-{3-[1-(3-carbamoylpyridinio)-1,4-anhydro-D-ribitol-5-yl] diphosphate} <-> all-trans-retinal + adenosine 5'-{3-[1-(3-carbamoyl-1,4-dihydropyridin-1-yl)-1,4-anhydro-D-ribitol-5-yl] diphosphate} + H(+) in the intracellular. retinol:NAD+ oxidoreductase (EC 1.1.1.1), encoded by spq:SPAB_01652 or spq:SPAB_01731. PMID 9847135.
- all-trans-retinol + 2'-O-phosphonatoadenosine 5'-{3-[1-(3-carbamoylpyridinio)-1,4-anhydro-D-ribitol-5-yl] diphosphate} <-> all-trans-retinal + 2'-O-phosphonatoadenosine 5'-{3-[1-(3-carbamoyl-1,4-dihydropyridin-1-yl)-1,4-anhydro-D-ribitol-5-yl] diphosphate} + H(+) in the intracellular. retinol: NADP+ oxidoreductase (EC 1.1.1.300), encoded by spq:SPAB_01652 or spq:SPAB_01731. PMID 9847135.

Genes: spq:SPAB_01652, spq:SPAB_01731

Subsystem: Retinol metabolism